Pathway: Carbon metabolism - Prunus avium (sweet cherry)
KEGG pathway pavi01200
Organism: Prunus avium (sweet cherry) (Eukaryotes > Plants > Eudicots > Rose family)
Derived from the reference map by orthology, which does not show that the pathway is active here.
Class: Pathway map

Carbon metabolism is the most basic aspect of life. This map presents an overall view of central carbon metabolism, where the number of carbons is shown for each compound denoted by a circle, excluding a cofactor (CoA, CoM, THF, or THMPT) that is replaced by an asterisk. The map contains carbon utilization pathways of glycolysis (map00010), pentose phosphate pathway (map00030), and citrate cycle (map00020), and six known carbon fixation pathways (map00710 and map00720) as well as some pathways of methane metabolism (map00680). The six carbon fixation pathways are: (1) reductive pentose phosphate cycle (Calvin cycle) in plants and cyanobacteria that perform oxygenic photosynthesis, (2) reductive citrate cycle in photosynthetic green sulfur bacteria and some chemolithoautotrophs, (3) 3-hydroxypropionate bi-cycle in photosynthetic green nonsulfur bacteria, two variants of 4-hydroxybutyrate pathways in Crenarchaeota called (4) hydroxypropionate-hydroxybutyrate cycle and (5) dicarboxylate-hydroxybutyrate cycle, and (6) reductive acetyl-CoA pathway in methanogenic bacteria.

Pentose phosphate pathway (Pentose phosphate cycle) (module M00004, complete in this genome)
1. beta-D-Glucose 6-phosphate => D-Glucono-1,5-lactone 6-phosphate. beta-D-Glucose 6-phosphate + NADP+ <=> D-Glucono-1,5-lactone 6-phosphate + NADPH + H+ (R02736, EC 1.1.1.363, 1.1.1.49). Catalysed by glucose-6-phosphate 1-dehydrogenase: G6PD4 (110745274), 110749983, G6PD2 (110756779), 110766086. Alternatively: beta-D-Glucose 6-phosphate + NAD+ <=> D-Glucono-1,5-lactone 6-phosphate + NADH + H+ (R10907, EC 1.1.1.363). Catalysed by glucose-6-phosphate 1-dehydrogenase: G6PD4, 110749983, G6PD2, 110766086.
2. D-Glucono-1,5-lactone 6-phosphate => 6-Phospho-D-gluconate. D-Glucono-1,5-lactone 6-phosphate + H2O <=> 6-Phospho-D-gluconate (R02035, EC 3.1.1.31). Catalysed by 6-phosphogluconolactonase: 110749634, 110749635, PGL1 (110750379).
3. 6-Phospho-D-gluconate => D-Ribulose 5-phosphate. 6-Phospho-D-gluconate + NADP+ <=> D-Ribulose 5-phosphate + CO2 + NADPH + H+ (R01528, EC 1.1.1.44). Catalysed by 6-phosphogluconate dehydrogenase: 110759612, 110762205. Alternatively: 6-Phospho-D-gluconate + NAD+ <=> D-Ribulose 5-phosphate + CO2 + NADH + H+ (R10221, EC 1.1.1.343). Catalysed by 6-phosphogluconate dehydrogenase: 110759612, 110762205.
4. D-Ribulose 5-phosphate <=> D-Xylulose 5-phosphate (R01529, EC 5.1.3.1). Catalysed by ribulose-phosphate 3-epimerase: RPE (110762357), 110764457.
5. From the product of step 3: D-Ribulose 5-phosphate <=> D-Ribose 5-phosphate. D-Ribose 5-phosphate <=> D-Ribulose 5-phosphate (R01056, EC 5.3.1.6). Catalysed by ribose 5-phosphate isomerase A: EMB3119 (110759718), 110764937, 110765440.
6. D-Ribose 5-phosphate + D-Xylulose 5-phosphate <=> Sedoheptulose 7-phosphate + D-Glyceraldehyde 3-phosphate. Sedoheptulose 7-phosphate + D-Glyceraldehyde 3-phosphate <=> D-Ribose 5-phosphate + D-Xylulose 5-phosphate (R01641, EC 2.2.1.1). Catalysed by transketolase: 110746737, 110749264.
7. Sedoheptulose 7-phosphate + D-Glyceraldehyde 3-phosphate <=> D-Erythrose 4-phosphate + D-Fructose 6-phosphate (R08575, EC 2.2.1.2). Catalysed by transaldolase: 110753706, TRA2 (110768684).
8. D-Erythrose 4-phosphate + D-Xylulose 5-phosphate <=> D-Fructose 6-phosphate + D-Glyceraldehyde 3-phosphate. D-Fructose 6-phosphate + D-Glyceraldehyde 3-phosphate <=> D-Erythrose 4-phosphate + D-Xylulose 5-phosphate (R01067, EC 2.2.1.1). Catalysed by transketolase: 110746737, 110749264.
9. D-Fructose 6-phosphate <=> alpha-D-Glucose 6-phosphate. alpha-D-Glucose 6-phosphate <=> D-Fructose 6-phosphate (R13199, EC 5.3.1.9). Catalysed by glucose-6-phosphate isomerase: PGI1 (110751933), 110767254.
10. alpha-D-Glucose 6-phosphate <=> beta-D-Glucose 6-phosphate (R02739, EC 5.3.1.9). Catalysed by glucose-6-phosphate isomerase: PGI1, 110767254.

Glycolysis (Embden-Meyerhof pathway), glucose => pyruvate (module M00001, complete in this genome)
1. alpha-D-Glucose => alpha-D-Glucose 6-phosphate. ATP + alpha-D-Glucose <=> ADP + alpha-D-Glucose 6-phosphate (R01786, EC 2.7.1.1). Catalysed by hexokinase: 110744381, 110751073, HKL1 (110753932), HXK3 (110767411), HKL3 (110769792).
2. alpha-D-Glucose 6-phosphate <=> D-Fructose 6-phosphate. Reaction R13199 (PGI1, 110767254), as in step 9 of module M00004.
3. D-Fructose 6-phosphate => D-Fructose 1,6-bisphosphate. ATP + D-Fructose 6-phosphate <=> ADP + D-Fructose 1,6-bisphosphate (R00756, EC 2.7.1.11). Catalysed by 6-phosphofructokinase 1: PFK5 (110744586), 110746779, 110750966, PFK6 (110761288), PFK4 (110764725), PFK2 (110768630).
4. D-Fructose 1,6-bisphosphate <=> Glycerone phosphate + D-Glyceraldehyde 3-phosphate (R01068, EC 4.1.2.13). Catalysed by fructose-bisphosphate aldolase, class I: 110746684, FBA1 (110750332), FBA4 (110753532), FBA6 (110753533), 110758601, 110760139, PDE345 (110765417), 110774272.
5. Glycerone phosphate <=> D-Glyceraldehyde 3-phosphate. D-Glyceraldehyde 3-phosphate <=> Glycerone phosphate (R01015, EC 5.3.1.1). Catalysed by triosephosphate isomerase (TIM): 110747825, 110751727, TPI (110756561), TIM (110761730), 110768987.
6. D-Glyceraldehyde 3-phosphate <=> 3-Phospho-D-glyceroyl phosphate. D-Glyceraldehyde 3-phosphate + Orthophosphate + NAD+ <=> 3-Phospho-D-glyceroyl phosphate + NADH + H+ (R01061, EC 1.2.1.12). Catalysed by glyceraldehyde 3-phosphate dehydrogenase (phosphorylating): 110752150, 110753145, GAPCP-2 (110773827). Alternatively: D-Glyceraldehyde 3-phosphate + Orthophosphate + NADP+ <=> 3-Phospho-D-glyceroyl phosphate + NADPH + H+ (R01063, EC 1.2.1.13). Catalysed by glyceraldehyde-3-phosphate dehydrogenase (NADP+) (phosphorylating): 110764330, GAPB (110768177).
7. 3-Phospho-D-glyceroyl phosphate <=> 3-Phospho-D-glycerate. ATP + 3-Phospho-D-glycerate <=> ADP + 3-Phospho-D-glyceroyl phosphate (R01512, EC 2.7.2.3). Catalysed by phosphoglycerate kinase: 110745223, 110747871, 110759237, 110759242, 110759243.
8. 3-Phospho-D-glycerate <=> 2-Phospho-D-glycerate. 2-Phospho-D-glycerate <=> 3-Phospho-D-glycerate (R01518, EC 5.4.2.11, 5.4.2.12). Catalysed by 2,3-bisphosphoglycerate-dependent phosphoglycerate mutase: 110746168, 110754015; 2,3-bisphosphoglycerate-independent phosphoglycerate mutase: 110769388; 2,3-bisphosphoglycerate-dependent phosphoglycerate mutase: 110766117, 110766118.
9. 2-Phospho-D-glycerate <=> Phosphoenolpyruvate. 2-Phospho-D-glycerate <=> Phosphoenolpyruvate + H2O (R00658, EC 4.2.1.11). Catalysed by enolase 1/2/3: 110753534, ENO1 (110754102), ENOC (110762488), 110764720.
10. Phosphoenolpyruvate => Pyruvate. ATP + Pyruvate <=> ADP + Phosphoenolpyruvate (R00200, EC 2.7.1.40). Catalysed by pyruvate kinase: PKP3 (110745386), 110754218, 110759031, 110759245, 110760817, PKP-ALPHA (110760963), 110764600, 110767395, PKP-BETA1 (110767693).

C4-dicarboxylic acid cycle, NAD - malic enzyme type (module M00171, complete in this genome)
1. Phosphoenolpyruvate => Oxaloacetate. Orthophosphate + Oxaloacetate <=> H2O + Phosphoenolpyruvate + CO2 (R00345, EC 4.1.1.31). Catalysed by phosphoenolpyruvate carboxylase: PPC4 (110757730), 110758170, 110764337.
2. Oxaloacetate <=> L-Aspartate. L-Aspartate + 2-Oxoglutarate <=> Oxaloacetate + L-Glutamate (R00355, EC 2.6.1.1). Catalysed by aspartate aminotransferase, cytoplasmic: ASP3 (110761194), 110761231; aspartate aminotransferase, mitochondrial: 110747383, ASP1 (110764293).
3. L-Aspartate <=> Oxaloacetate. Reaction R00355 (ASP3, 110761231, 110747383, ASP1), as in step 2 of module M00171.
4. Oxaloacetate <=> (S)-Malate. (S)-Malate + NAD+ <=> Oxaloacetate + NADH + H+ (R00342, EC 1.1.1.37). Catalysed by malate dehydrogenase: 110748679, C-NAD-MDH1 (110748944), 110760310; malate dehydrogenase: 110745262, 110755010, 110757231, MDH (110762351), 110771779.
5. (S)-Malate <=> Pyruvate. (S)-Malate + NAD+ <=> Pyruvate + CO2 + NADH + H+ (R00214, EC 1.1.1.39). Catalysed by malate dehydrogenase (decarboxylating): NAD-ME2 (110759261), NAD-ME1 (110771802).
6. Pyruvate <=> L-Alanine. L-Alanine + 2-Oxoglutarate <=> Pyruvate + L-Glutamate (R00258, EC 2.6.1.2). Catalysed by alanine transaminase: 110748764, ALAAT2 (110761669); glutamate--glyoxylate aminotransferase: AOAT2 (110760503).
7. L-Alanine <=> Pyruvate. Reaction R00258 (110748764, ALAAT2, AOAT2), as in step 6 of module M00171.
8. Pyruvate => Phosphoenolpyruvate. ATP + Pyruvate + Orthophosphate <=> AMP + Phosphoenolpyruvate + Diphosphate (R00206, EC 2.7.9.1). Catalysed by pyruvate, orthophosphate dikinase: 110747318, PPDK (110767477), 110767482.

Citrate cycle, first carbon oxidation, oxaloacetate => 2-oxoglutarate (module M00010, complete in this genome)
1. Oxaloacetate + Acetyl-CoA <=> Citrate. Citrate + CoA <=> Acetyl-CoA + H2O + Oxaloacetate (R00351, EC 2.3.3.1). Catalysed by citrate synthase: 110744480, ATCS (110772125).
2. Citrate => Isocitrate. Citrate <=> cis-Aconitate + H2O (R01325, EC 4.2.1.3). Catalysed by aconitate hydratase: 110761354, 110764244. Then: Isocitrate <=> cis-Aconitate + H2O (R01900, EC 4.2.1.3). Catalysed by aconitate hydratase: 110761354, 110764244. Alternatively: Citrate <=> Isocitrate (R01324, EC 4.2.1.3). Catalysed by aconitate hydratase: 110761354, 110764244.
3. Isocitrate => 2-Oxoglutarate. Isocitrate + NADP+ <=> Oxalosuccinate + NADPH + H+ (R01899, EC 1.1.1.42). Catalysed by isocitrate dehydrogenase: 110746469, 110762040, CICDH (110765103). Then: Oxalosuccinate <=> 2-Oxoglutarate + CO2 (R00268, EC 1.1.1.42). Catalysed by isocitrate dehydrogenase: 110746469, 110762040, CICDH. Alternatively: Isocitrate + NADP+ <=> 2-Oxoglutarate + CO2 + NADPH + H+ (R00267, EC 1.1.1.42). Catalysed by isocitrate dehydrogenase: 110746469, 110762040, CICDH. Alternatively: Isocitrate + NAD+ <=> 2-Oxoglutarate + CO2 + NADH + H+ (R00709, EC 1.1.1.41). Catalysed by isocitrate dehydrogenase (NAD+): IDH-V (110744334), 110754745, 110772763.

Glyoxylate cycle (module M00012, complete in this genome)
1. Acetyl-CoA + Oxaloacetate <=> Citrate. Reaction R00351 (110744480, ATCS), as in step 1 of module M00010.
2. Citrate => cis-Aconitate. Reaction R01325 (110761354, 110764244), as in step 2 of module M00010.
3. cis-Aconitate => Isocitrate. Reaction R01900 (110761354, 110764244), as in step 2 of module M00010.
4. Isocitrate => Glyoxylate. Isocitrate <=> Succinate + Glyoxylate (R00479, EC 4.1.3.1). Catalysed by isocitrate/methylisocitrate lyase: 110764229, 110764230, ICL (110764235).
5. Acetyl-CoA + Glyoxylate <=> (S)-Malate. (S)-Malate + CoA <=> Acetyl-CoA + H2O + Glyoxylate (R00472, EC 2.3.3.9). Catalysed by malate synthase: MLS (110745198).
6. (S)-Malate <=> Oxaloacetate. Reaction R00342 (110748679, C-NAD-MDH1, 110760310, 110745262, 110755010, 110757231, MDH, 110771779), as in step 4 of module M00171.

C4-dicarboxylic acid cycle, NADP - malic enzyme type (module M00172, complete in this genome)
1. Phosphoenolpyruvate => Oxaloacetate. Reaction R00345 (PPC4, 110758170, 110764337), as in step 1 of module M00171.
2. Oxaloacetate <=> (S)-Malate. (S)-Malate + NADP+ <=> Oxaloacetate + NADPH + H+ (R00343, EC 1.1.1.82). Catalysed by malate dehydrogenase (NADP+): 110760803.
3. (S)-Malate <=> Pyruvate + CO2. (S)-Malate + NADP+ <=> Pyruvate + CO2 + NADPH + H+ (R00216, EC 1.1.1.40). Catalysed by malate dehydrogenase (oxaloacetate-decarboxylating)(NADP+): NADP-ME1 (110751153), NADP-ME4 (110760747), 110761196.
4. Pyruvate => Phosphoenolpyruvate. Reaction R00206 (110747318, PPDK, 110767482), as in step 8 of module M00171.

Glycine cleavage system (module M00621, complete in this genome)
1. Glycine + Lipoylprotein <=> [Protein]-S8-aminomethyldihydrolipoyllysine + CO2 (R03425, EC 1.4.4.2). Catalysed by glycine cleavage system P protein (glycine dehydrogenase): GLDP2 (110764593).
2. [Protein]-S8-aminomethyldihydrolipoyllysine + Tetrahydrofolate <=> Dihydrolipoylprotein + 5,10-Methylenetetrahydrofolate + Ammonia (R04125, EC 2.1.2.10). Catalysed by glycine cleavage system T protein (aminomethyltransferase): 110763069.
3. Dihydrolipoylprotein => Lipoylprotein. Dihydrolipoylprotein + NAD+ <=> Lipoylprotein + NADH + H+ (R03815, EC 1.8.1.4). Catalysed by dihydrolipoyl dehydrogenase: 110751855, 110759962, 110763925.
4. From the substrate of step 2: Glycine + Tetrahydrofolate => Ammonia + 5,10-Methylenetetrahydrofolate. Glycine + Tetrahydrofolate + NAD+ <=> 5,10-Methylenetetrahydrofolate + Ammonia + CO2 + NADH + H+ (R01221, EC 1.4.1.27). Catalysed by glycine cleavage system P protein (glycine dehydrogenase): GLDP2; dihydrolipoyl dehydrogenase: 110751855, 110759962, 110763925; glycine cleavage system T protein (aminomethyltransferase): 110763069; glycine cleavage system H protein: 110768554, 110768801.

Serine biosynthesis, glycerate-3P => serine (module M00020, complete in this genome)
1. 3-Phospho-D-glycerate => 3-Phosphonooxypyruvate. 3-Phospho-D-glycerate + NAD+ <=> 3-Phosphonooxypyruvate + NADH + H+ (R01513, EC 1.1.1.95). Catalysed by D-3-phosphoglycerate dehydrogenase / 2-oxoglutarate reductase: 110758492, 110772801.
2. 3-Phosphonooxypyruvate => O-Phospho-L-serine. O-Phospho-L-serine + 2-Oxoglutarate <=> 3-Phosphonooxypyruvate + L-Glutamate (R04173, EC 2.6.1.52). Catalysed by phosphoserine aminotransferase: 110747207, 110754756.
3. O-Phospho-L-serine => L-Serine. O-Phospho-L-serine + H2O <=> L-Serine + Orthophosphate (R00582, EC 3.1.3.3). Catalysed by phosphoserine phosphatase: PSP (110753394).

Cysteine biosynthesis, serine => cysteine (module M00021, complete in this genome)
1. L-Serine => O-Acetyl-L-serine. L-Serine + Acetyl-CoA <=> O-Acetyl-L-serine + CoA (R00586, EC 2.3.1.30). Catalysed by serine O-acetyltransferase: SERAT1;1 (110751150), 110754719, 110773697, 110773701.
2. O-Acetyl-L-serine + Hydrogen sulfide => L-Cysteine. O-Acetyl-L-serine + Hydrogen sulfide <=> L-Cysteine + Acetate (R00897, EC 2.5.1.47). Catalysed by cysteine synthase: 110755015, 110759733, 110759786, 110760389, OASB (110763757); L-3-cyanoalanine synthase/ cysteine synthase: CYSC1 (110751794).

Reductive pentose phosphate cycle (Calvin cycle) (module M00165, partly present)
1. CO2 + D-Ribulose 1,5-bisphosphate => 3-Phospho-D-glycerate. D-Ribulose 1,5-bisphosphate + CO2 + H2O <=> 2 3-Phospho-D-glycerate (R00024, EC 4.1.1.39). Catalysed by ribulose-bisphosphate carboxylase small chain: 110753434, 110764120, 110768325.
2. 3-Phospho-D-glycerate <=> 3-Phospho-D-glyceroyl phosphate. Reaction R01512 (110745223, 110747871, 110759237, 110759242, 110759243), as in step 7 of module M00001.
3. 3-Phospho-D-glyceroyl phosphate <=> D-Glyceraldehyde 3-phosphate. Reaction R01061 (110752150, 110753145, GAPCP-2), as in step 6 of module M00001. Alternatively: Reaction R01063 (110764330, GAPB), as in step 6 of module M00001.
4. D-Glyceraldehyde 3-phosphate <=> Glycerone phosphate. Reaction R01015 (110747825, 110751727, TPI, TIM, 110768987), as in step 5 of module M00001.
5. D-Glyceraldehyde 3-phosphate + Glycerone phosphate <=> D-Fructose 1,6-bisphosphate. Reaction R01068 (110746684, FBA1, FBA4, FBA6, 110758601, 110760139, PDE345, 110774272), as in step 4 of module M00001.
6. D-Fructose 1,6-bisphosphate => D-Fructose 6-phosphate. D-Fructose 1,6-bisphosphate + H2O <=> D-Fructose 6-phosphate + Orthophosphate (R00762, EC 3.1.3.11). Catalysed by fructose-1,6-bisphosphatase I: 110748734, FBP (110763871), 110766321, 110767042, HCEF1 (110774389).
7. D-Fructose 6-phosphate + D-Glyceraldehyde 3-phosphate <=> D-Erythrose 4-phosphate + D-Xylulose 5-phosphate. Reaction R01067 (110746737, 110749264), as in step 8 of module M00004.
8. D-Erythrose 4-phosphate + Glycerone phosphate => Sedoheptulose 1,7-bisphosphate. Sedoheptulose 1,7-bisphosphate <=> Glycerone phosphate + D-Erythrose 4-phosphate (R01829, EC 4.1.2.13). Catalysed by fructose-bisphosphate aldolase, class I: 110746684, FBA1, FBA4, FBA6, 110758601, 110760139, PDE345, 110774272.
9. From the product of step 7: D-Erythrose 4-phosphate + D-Fructose 6-phosphate <=> Sedoheptulose 7-phosphate + D-Glyceraldehyde 3-phosphate. Reaction R08575 (110753706, TRA2), as in step 7 of module M00004.
10. From the product of step 8: Sedoheptulose 1,7-bisphosphate => Sedoheptulose 7-phosphate. Sedoheptulose 1,7-bisphosphate + H2O <=> Sedoheptulose 7-phosphate + Orthophosphate (R01845, EC 3.1.3.37). Catalysed by sedoheptulose-bisphosphatase: 110763333, 110768976.
11. Sedoheptulose 7-phosphate + D-Glyceraldehyde 3-phosphate <=> D-Ribose 5-phosphate + D-Xylulose 5-phosphate. Reaction R01641 (110746737, 110749264), as in step 6 of module M00004.
12. D-Ribose 5-phosphate <=> D-Ribulose 5-phosphate. Reaction R01056 (EMB3119, 110764937, 110765440), as in step 5 of module M00004.
13. From the product of step 11: D-Xylulose 5-phosphate <=> D-Ribulose 5-phosphate. Reaction R01529 (RPE, 110764457), as in step 4 of module M00004.
14. D-Ribulose 5-phosphate => D-Ribulose 1,5-bisphosphate. ATP + D-Ribulose 5-phosphate <=> ADP + D-Ribulose 1,5-bisphosphate (R01523, EC 2.7.1.19). Catalysed by phosphoribulokinase: PRK (110770452).

Photorespiration (module M00532, partly present)
1. D-Ribulose 1,5-bisphosphate => 2-Phosphoglycolate + 3-Phospho-D-glycerate. D-Ribulose 1,5-bisphosphate + Oxygen <=> 3-Phospho-D-glycerate + 2-Phosphoglycolate (R03140, EC 4.1.1.39). Catalysed by ribulose-bisphosphate carboxylase small chain: 110753434, 110764120, 110768325.
2. 2-Phosphoglycolate => Glycolate. 2-Phosphoglycolate + H2O <=> Glycolate + Orthophosphate (R01334, EC 3.1.3.18). Catalysed by phosphoglycolate phosphatase: PGLP2 (110768639), 110769775.
3. Glycolate + Oxygen <=> Glyoxylate + Hydrogen peroxide (R00475, EC 1.1.3.15). Catalysed by (S)-2-hydroxy-acid oxidase: 110752385, 110768868, 110768880, 110769455, 110772101, GOX3 (110774086).
4. Hydrogen peroxide => Oxygen. 2 Hydrogen peroxide <=> Oxygen + 2 H2O (R00009, EC 1.11.1.6). Catalysed by catalase: 110768173, 110768174.
5. From the product of step 3: Glyoxylate + L-Glutamate => 2-Oxoglutarate + Glycine. Glycine + 2-Oxoglutarate <=> Glyoxylate + L-Glutamate (R00372, EC 2.6.1.4, 2.6.1.44). Catalysed by alanine-glyoxylate transaminase / (R)-3-amino-2-methylpropionate-pyruvate transaminase: 110765776, 110768398; alanine-glyoxylate transaminase / serine-glyoxylate transaminase / serine-pyruvate transaminase: AGT (110761583); glutamate--glyoxylate aminotransferase: AOAT2.
Alternative to step 5: Glyoxylate => Glycine. L-Alanine + Glyoxylate <=> Pyruvate + Glycine (R00369, EC 2.6.1.44). Catalysed by alanine-glyoxylate transaminase / (R)-3-amino-2-methylpropionate-pyruvate transaminase: 110765776, 110768398; alanine-glyoxylate transaminase / serine-glyoxylate transaminase / serine-pyruvate transaminase: AGT; glutamate--glyoxylate aminotransferase: AOAT2.
6. Glycine => L-Serine. 5,10-Methylenetetrahydrofolate + Glycine + H2O <=> Tetrahydrofolate + L-Serine (R00945, EC 2.1.2.1). Catalysed by glycine hydroxymethyltransferase: SHM1 (110745136), 110745973, 110753141, 110753149, 110771015, 110772100, SHM4 (110774436).
7. L-Serine + Glyoxylate <=> Hydroxypyruvate + Glycine (R00588, EC 2.6.1.45). Catalysed by alanine-glyoxylate transaminase / serine-glyoxylate transaminase / serine-pyruvate transaminase: AGT.
8. Hydroxypyruvate => D-Glycerate. D-Glycerate + NAD+ <=> Hydroxypyruvate + NADH + H+ (R01388, EC 1.1.1.29, 1.1.1.81). Catalysed by glycerate dehydrogenase: 110753798, 110756830; glyoxylate/hydroxypyruvate reductase: 110745597, 110766518, 110766557. Alternatively: D-Glycerate + NADP+ <=> Hydroxypyruvate + NADPH + H+ (R01392, EC 1.1.1.79, 1.1.1.81). Catalysed by glyoxylate/hydroxypyruvate reductase: 110745597, 110766518, 110766557; glyoxylate/succinic semialdehyde reductase: GLYR2 (110759436), GLYR1 (110770310).
9. D-Glycerate => 3-Phospho-D-glycerate. ATP + D-Glycerate <=> ADP + 3-Phospho-D-glycerate (R01514, EC 2.7.1.31). Catalysed by D-glycerate 3-kinase: 110760091.
10. From the product of step 7: Glycine => Ammonia. Reaction R01221 (GLDP2, 110751855, 110759962, 110763925, 110763069, 110768554, 110768801), as in step 4 of module M00621.

Citrate cycle (TCA cycle, Krebs cycle) (module M00009, partly present)
1. Acetyl-CoA + Oxaloacetate <=> Citrate. Reaction R00351 (110744480, ATCS), as in step 1 of module M00010.
2. Citrate => Isocitrate. Reaction R01325 (110761354, 110764244), as in step 2 of module M00010. Then: Reaction R01900 (110761354, 110764244), as in step 2 of module M00010. Alternatively: Reaction R01324 (110761354, 110764244), as in step 2 of module M00010.
3. Isocitrate => 2-Oxoglutarate. Reaction R01899 (110746469, 110762040, CICDH), as in step 3 of module M00010. Then: Reaction R00268 (110746469, 110762040, CICDH), as in step 3 of module M00010. Alternatively: Reaction R00267 (110746469, 110762040, CICDH), as in step 3 of module M00010. Alternatively: Reaction R00709 (IDH-V, 110754745, 110772763), as in step 3 of module M00010.
4. 2-Oxoglutarate + Enzyme N6-(lipoyl)lysine => [Dihydrolipoyllysine-residue succinyltransferase] S-succinyldihydrolipoyllysine. 2-Oxoglutarate + Thiamin diphosphate <=> 3-Carboxy-1-hydroxypropyl-ThPP + CO2 (R00621, EC 1.2.4.2). Catalysed by 2-oxoglutarate dehydrogenase E1 component: 110756644, 110756645. Then: 3-Carboxy-1-hydroxypropyl-ThPP + Enzyme N6-(lipoyl)lysine <=> [Dihydrolipoyllysine-residue succinyltransferase] S-succinyldihydrolipoyllysine + Thiamin diphosphate (R03316, EC 1.2.4.2). Catalysed by 2-oxoglutarate dehydrogenase E1 component: 110756644, 110756645. Alternatively: 2-Oxoglutarate + Enzyme N6-(lipoyl)lysine <=> [Dihydrolipoyllysine-residue succinyltransferase] S-succinyldihydrolipoyllysine + CO2 (R01700, EC 1.2.4.2). Catalysed by 2-oxoglutarate dehydrogenase E1 component: 110756644, 110756645.
5. [Dihydrolipoyllysine-residue succinyltransferase] S-succinyldihydrolipoyllysine => Succinyl-CoA + Enzyme N6-(dihydrolipoyl)lysine. Succinyl-CoA + Enzyme N6-(dihydrolipoyl)lysine <=> CoA + [Dihydrolipoyllysine-residue succinyltransferase] S-succinyldihydrolipoyllysine (R02570, EC 2.3.1.61). Catalysed by 2-oxoglutarate dehydrogenase E2 component (dihydrolipoamide succinyltransferase): 110752818, 110764273.
6. Enzyme N6-(dihydrolipoyl)lysine => Enzyme N6-(lipoyl)lysine. Enzyme N6-(dihydrolipoyl)lysine + NAD+ <=> Enzyme N6-(lipoyl)lysine + NADH + H+ (R07618, EC 1.8.1.4). Catalysed by dihydrolipoyl dehydrogenase: 110751855, 110759962, 110763925.
7. Succinyl-CoA <=> Succinate. GTP + Succinate + CoA <=> GDP + Orthophosphate + Succinyl-CoA (R00432, EC 6.2.1.4). Catalysed by succinyl-CoA synthetase alpha subunit: 110747169; succinyl-CoA synthetase beta subunit: 110757482. Alternatively: ITP + Succinate + CoA <=> IDP + Orthophosphate + Succinyl-CoA (R00727, EC 6.2.1.4). Catalysed by succinyl-CoA synthetase alpha subunit: 110747169; succinyl-CoA synthetase beta subunit: 110757482.
8. Succinate <=> Fumarate. Quinone + Succinate <=> Hydroquinone + Fumarate (R02164, EC 1.3.5.1). Catalysed by succinate dehydrogenase (ubiquinone) flavoprotein subunit: SDH1-1 (110773605); succinate dehydrogenase (ubiquinone) iron-sulfur subunit: 110755946, 110768786, 110768787.
9. Fumarate <=> (S)-Malate. (S)-Malate <=> Fumarate + H2O (R01082, EC 4.2.1.2). Catalysed by fumarate hydratase, class II: FUM1 (110749388).
10. (S)-Malate <=> Oxaloacetate. Reaction R00342 (110748679, C-NAD-MDH1, 110760310, 110745262, 110755010, 110757231, MDH, 110771779), as in step 4 of module M00171.

Malonate semialdehyde pathway, propanoyl-CoA => acetyl-CoA (module M00013, partly present)
1. Propanoyl-CoA => Propenoyl-CoA. Propanoyl-CoA + Oxygen <=> Propenoyl-CoA + Hydrogen peroxide (R12356, EC 1.3.3.6). Catalysed by acyl-CoA oxidase: ACX2 (110746359), ACX1 (110766326), 110769142, ACX4 (110770478), 110771494.
2. Propenoyl-CoA => 3-Hydroxypropionyl-CoA. Reaction R03045. No gene is listed for this step.
3. 3-Hydroxypropionyl-CoA => 3-Hydroxypropanoate. 3-Hydroxypropanoate + CoA <=> 3-Hydroxypropionyl-CoA + H2O (R03158, EC 3.1.2.4). Catalysed by 3-hydroxyisobutyryl-CoA hydrolase: 110749012, 110751054, 110756067, 110762660, 110765546, 110765547, 110765548, 110765937, 110765942.
4. 3-Hydroxypropanoate => 3-Oxopropanoate. 3-Hydroxypropanoate + NAD+ <=> 3-Oxopropanoate + NADH + H+ (R01608, EC 1.1.1.59). Catalysed by 3-hydroxyisobutyrate/3-hydroxypropionate dehydrogenase: 110758641.
5. 3-Oxopropanoate => Acetyl-CoA. 3-Oxopropanoate + CoA + NAD+ <=> Acetyl-CoA + CO2 + NADH + H+ (R00705, EC 1.2.1.18, 1.2.1.27). Catalysed by malonate-semialdehyde dehydrogenase (acetylating) / methylmalonate-semialdehyde dehydrogenase: 110745468, ALDH6B2 (110759115), 110771600, 110772153. Alternatively: 3-Oxopropanoate + CoA + NADP+ <=> Acetyl-CoA + CO2 + NADPH + H+ (R00706, EC 1.2.1.18). Catalysed by malonate-semialdehyde dehydrogenase (acetylating) / methylmalonate-semialdehyde dehydrogenase: 110745468, ALDH6B2, 110771600, 110772153.

Further reactions
Acetyl-CoA => Malonyl-CoA. ATP + Acetyl-CoA + HCO3- <=> ADP + Orthophosphate + Malonyl-CoA (R00742, EC 6.4.1.2). Catalysed by acetyl-CoA carboxylase, biotin carboxylase subunit: 110744422, 110766196; acetyl-CoA carboxylase carboxyl transferase subunit alpha: CAC3 (110757328), 110759327; acetyl-CoA carboxylase biotin carboxyl carrier protein: 110750375, CAC1 (110770320).
Succinate semialdehyde <=> 4-Hydroxybutanoic acid. 4-Hydroxybutanoic acid + NADP+ <=> Succinate semialdehyde + H+ + NADPH (R09281, EC 1.1.1.-). Catalysed by glyoxylate/succinic semialdehyde reductase: GLYR2, GLYR1.
Acetoacetyl-CoA <=> Acetyl-CoA. 2 Acetyl-CoA <=> CoA + Acetoacetyl-CoA (R00238, EC 2.3.1.9). Catalysed by acetyl-CoA C-acetyltransferase: 110749972, AACT1 (110768585).
Acetate => Acetyl-CoA. ATP + Acetate + CoA <=> AMP + Diphosphate + Acetyl-CoA (R00235, EC 6.2.1.1). Catalysed by acetyl-CoA synthetase: ACS (110764325); acetate/butyrate---CoA ligase: AAE7 (110763740).
Formate + Tetrahydrofolate => 10-Formyltetrahydrofolate. Tetrahydrofolate + Formate + ATP <=> ADP + Orthophosphate + 10-Formyltetrahydrofolate (R00943, EC 6.3.4.3). Catalysed by formate--tetrahydrofolate ligase: 110762978, 110762980.
10-Formyltetrahydrofolate => 5,10-Methenyltetrahydrofolate. 5,10-Methenyltetrahydrofolate + H2O <=> 10-Formyltetrahydrofolate + H+ (R01655, EC 3.5.4.9). Catalysed by methylenetetrahydrofolate dehydrogenase (NADP+) / methenyltetrahydrofolate cyclohydrolase: 110745069, EMB3127 (110759357), 110761866, 110769352.
5,10-Methenyltetrahydrofolate => 5,10-Methylenetetrahydrofolate. 5,10-Methylenetetrahydrofolate + NADP+ <=> 5,10-Methenyltetrahydrofolate + NADPH (R01220, EC 1.5.1.5). Catalysed by methylenetetrahydrofolate dehydrogenase (NADP+) / methenyltetrahydrofolate cyclohydrolase: 110745069, EMB3127, 110761866, 110769352.
5,10-Methylenetetrahydrofolate => 5-Methyltetrahydrofolate. 5-Methyltetrahydrofolate + NAD+ <=> 5,10-Methylenetetrahydrofolate + NADH + H+ (R07168, EC 1.5.1.54). Catalysed by methylenetetrahydrofolate reductase (NADH): 110756823.
Oxaloacetate => Phosphoenolpyruvate. ATP + Oxaloacetate <=> ADP + Phosphoenolpyruvate + CO2 (R00341, EC 4.1.1.49). Catalysed by phosphoenolpyruvate carboxykinase (ATP): 110763885, 110772055.
D-Ribose 5-phosphate <=> 5-Phospho-alpha-D-ribose 1-diphosphate. ATP + D-Ribose 5-phosphate <=> AMP + 5-Phospho-alpha-D-ribose 1-diphosphate (R01049, EC 2.7.6.1). Catalysed by ribose-phosphate pyrophosphokinase: 110754939, 110757403.
2-Oxoglutarate <=> L-Glutamate. L-Glutamate + NADP+ + H2O <=> 2-Oxoglutarate + Ammonia + NADPH + H+ (R00248, EC 1.4.1.3). Catalysed by glutamate dehydrogenase (NAD(P)+): 110748748, 110756482, 110768827.
Pyruvate => Acetyl-CoA. Pyruvate + CoA + NAD+ <=> Acetyl-CoA + CO2 + NADH + H+ (R00209, EC 1.2.1.104). Catalysed by pyruvate dehydrogenase E1 component subunit alpha: 110760796, 110764047; pyruvate dehydrogenase E1 component subunit beta: MAB1 (110745104), 110774041; dihydrolipoyl dehydrogenase: 110751855, 110759962, 110763925; pyruvate dehydrogenase E2 component (dihydrolipoyllysine-residue acetyltransferase): EMB3003 (110756244), LTA2 (110757160), 110759460, LTA3 (110765520).
Butanoyl-CoA => Crotonoyl-CoA. Butanoyl-CoA + FAD <=> FADH2 + Crotonoyl-CoA (R01175, EC 1.3.3.6). Catalysed by acyl-CoA oxidase: ACX2, ACX1, 110769142, ACX4, 110771494.
(S)-3-Hydroxybutanoyl-CoA <=> Acetoacetyl-CoA. (S)-3-Hydroxybutanoyl-CoA + NADP+ <=> Acetoacetyl-CoA + NADPH + H+ (R01976, EC 1.1.1.157). Catalysed by 3-hydroxybutyryl-CoA dehydrogenase: 110745444.
D-Glyceraldehyde 3-phosphate => 3-Phospho-D-glycerate. D-Glyceraldehyde 3-phosphate + NADP+ + H2O <=> 3-Phospho-D-glycerate + NADPH + H+ (R01058, EC 1.2.1.9). Catalysed by glyceraldehyde-3-phosphate dehydrogenase (NADP+): ALDH11A3 (110756873).
2-Oxoglutarate => Succinyl-CoA. 2-Oxoglutarate + CoA + NAD+ <=> Succinyl-CoA + CO2 + NADH + H+ (R08549, EC 1.2.1.105). Catalysed by 2-oxoglutarate dehydrogenase E1 component: 110756644, 110756645; dihydrolipoyl dehydrogenase: 110751855, 110759962, 110763925; 2-oxoglutarate dehydrogenase E2 component (dihydrolipoamide succinyltransferase): 110752818, 110764273.
alpha-D-Glucose 6-phosphate <=> beta-D-Fructose 6-phosphate (R02740, EC 5.3.1.9). Catalysed by glucose-6-phosphate isomerase: PGI1, 110767254.
L-Serine => Ammonia + Pyruvate. L-Serine <=> Pyruvate + Ammonia (R00220, EC 4.3.1.19). Catalysed by threonine dehydratase: OMR1 (110754219), 110755269.
Formate => CO2. Formate + NAD+ <=> H+ + CO2 + NADH (R00519, EC 1.17.1.9). Catalysed by formate dehydrogenase: FDH (110759019).
D-Gluconic acid => 6-Phospho-D-gluconate. ATP + D-Gluconic acid <=> ADP + 6-Phospho-D-gluconate (R01737, EC 2.7.1.12). Catalysed by gluconokinase: 110749615.
Formaldehyde => Formate. S-Formylglutathione + H2O <=> Formate + Glutathione (R00527, EC 3.1.2.12). Catalysed by S-formylglutathione hydrolase: SFGH (110773146).
Formaldehyde => Formate. S-(Hydroxymethyl)glutathione + NAD+ <=> S-Formylglutathione + NADH + H+ (R06983, EC 1.1.1.284). Catalysed by S-(hydroxymethyl)glutathione dehydrogenase / alcohol dehydrogenase: 110746652, HOT5 (110750105), 110758566, 110772060.
Formamide => Formate + Ammonia. Formamide + H2O <=> Formate + Ammonia (R00524, EC 3.5.1.49). Catalysed by formamidase: 110772775.

Modules complete in this genome
Serine biosynthesis, glycerate-3P => serine (M00020)
Cysteine biosynthesis, serine => cysteine (M00021)
Citrate cycle, first carbon oxidation, oxaloacetate => 2-oxoglutarate (M00010)
Glyoxylate cycle (M00012)
Glycolysis, core module involving three-carbon compounds (M00002)
Pentose phosphate pathway (Pentose phosphate cycle) (M00004)
PRPP biosynthesis, ribose-5P => PRPP (M00005)
Pentose phosphate pathway, oxidative phase, glucose-6P => ribulose-5P (M00006)
Glycolysis (Embden-Meyerhof pathway), glucose => pyruvate (M00001)
Pentose phosphate pathway, non-oxidative phase, fructose-6P => ribose-5P (M00007)
C4-dicarboxylic acid cycle, phosphoenolpyruvate carboxykinase type (M00170)
C4-dicarboxylic acid cycle, NAD - malic enzyme type (M00171)
C4-dicarboxylic acid cycle, NADP - malic enzyme type (M00172)
Glycine cleavage system (M00621)
CAM (Crassulacean acid metabolism), dark (M00168)
Pyruvate oxidation, pyruvate => acetyl-CoA (M00307)
CAM (Crassulacean acid metabolism), light (M00169)
